Model Exported from COBRA Toolbox (emilpaulitz/PCM): MetaCyc:L-tyrosine degradation I
Organism: an organism or community that the file does not name
8 reactions and 4 genes.

1. L-tyrosine:2-oxoglutarate aminotransferase
   alpha-Ketoglutarate, 2-Oxoglutarate + H+, proton + L-Tyrosine => Glutamate + 3-(4-Hydroxyphenyl)pyruvate  (chloroplast)
   Genes: ATAre_1_1G63270

2. L-tyrosine:2-oxoglutarate aminotransferase (reversible)
   Glutamate + 3-(4-Hydroxyphenyl)pyruvate => alpha-Ketoglutarate, 2-Oxoglutarate + H+, proton + L-Tyrosine  (chloroplast)
   Genes: ATAre_1_1G63270

3. L-tyrosine:2-oxoglutarate aminotransferase
   alpha-Ketoglutarate, 2-Oxoglutarate + H+, proton + L-Tyrosine => Glutamate + 3-(4-Hydroxyphenyl)pyruvate  (chloroplast)
   Genes: ATAre_1_2G21560

4. L-tyrosine:2-oxoglutarate aminotransferase (reversible)
   Glutamate + 3-(4-Hydroxyphenyl)pyruvate => alpha-Ketoglutarate, 2-Oxoglutarate + H+, proton + L-Tyrosine  (chloroplast)
   Genes: ATAre_1_2G21560

5. L-tyrosine:2-oxoglutarate aminotransferase
   alpha-Ketoglutarate, 2-Oxoglutarate + H+, proton + L-Tyrosine => Glutamate + 3-(4-Hydroxyphenyl)pyruvate  (chloroplast)
   Genes: ATAre_1_4G38550

6. L-tyrosine:2-oxoglutarate aminotransferase (reversible)
   Glutamate + 3-(4-Hydroxyphenyl)pyruvate => alpha-Ketoglutarate, 2-Oxoglutarate + H+, proton + L-Tyrosine  (chloroplast)
   Genes: ATAre_1_4G38550

7. 4-fumarylacetoacetate fumarylhydrolase
   2 H+, proton + Acetoacetate + Fumarate => H2O, water + 4-Fumarylacetoacetate  (chloroplast)
   Note: Evidence and GPR from Uniprot or BRENDA

8. 4-hydroxyphenylpyruvate:oxygen oxidoreductase (hydroxylating,decarboxylating); 1.13.11.27
   O2, oxygen + 3-(4-Hydroxyphenyl)pyruvate => Homogentisate + CO2, carbon dioxide  (chloroplast)
   Genes: At1g06570

Genes: ATAre_1_1G63270, ATAre_1_2G21560, ATAre_1_4G38550, At1g06570